A KEGG organism pathway
Organism: Trichomonas vaginalis (Eukaryotes > Protists > Metamonada > Trichomonads)
Derived from the reference map by orthology, which does not show that the pathway is active here.

## Reaction sequence 1 (genes listed for only part of it)
(1) beta-D-Glucose 6-phosphate <=> D-Glucono-1,5-lactone 6-phosphate. Reaction R02736 or R10907. No gene is listed for this step.
(2) D-Glucono-1,5-lactone 6-phosphate <=> 6-Phospho-D-gluconate. Reaction R02035. No gene is listed for this step.
(3) 6-Phospho-D-gluconate <=> D-Ribulose 5-phosphate. 6-Phospho-D-gluconate + NADP+ <=> D-Ribulose 5-phosphate + CO2 + NADPH + H+ (R01528, EC 1.1.1.44). Catalysed by 6-phosphogluconate dehydrogenase: TVAGG3_0982660 (4769493), TVAG_2v0982660. Alternatively: 6-Phospho-D-gluconate + NAD+ <=> D-Ribulose 5-phosphate + CO2 + NADH + H+ (R10221, EC 1.1.1.343). Catalysed by 6-phosphogluconate dehydrogenase: TVAGG3_0982660, TVAG_2v0982660.
(4) D-Ribulose 5-phosphate <=> D-Xylulose 5-phosphate (R01529, EC 5.1.3.1). Catalysed by ribulose-phosphate 3-epimerase: TVAGG3_0332100 (4745968), TVAG_2v0332100.
(5) From the product of step 3: D-Ribulose 5-phosphate <=> D-Ribose 5-phosphate. D-Ribose 5-phosphate <=> D-Ribulose 5-phosphate (R01056, EC 5.3.1.6). Catalysed by ribose 5-phosphate isomerase B: TVAGG3_0042450 (4750236), TVAG_2v0042450.
(6) D-Ribose 5-phosphate + D-Xylulose 5-phosphate <=> Sedoheptulose 7-phosphate + D-Glyceraldehyde 3-phosphate. Sedoheptulose 7-phosphate + D-Glyceraldehyde 3-phosphate <=> D-Ribose 5-phosphate + D-Xylulose 5-phosphate (R01641, EC 2.2.1.1). Catalysed by transketolase: TVAGG3_0049150 (4765455), TVAGG3_0961100 (4772707), TVAG_2v0049150, TVAG_2v0961100.
(7) Sedoheptulose 7-phosphate + D-Glyceraldehyde 3-phosphate <=> D-Erythrose 4-phosphate + D-Fructose 6-phosphate. Reaction R08575. No gene is listed for this step.
(8) D-Erythrose 4-phosphate + D-Xylulose 5-phosphate <=> D-Fructose 6-phosphate + D-Glyceraldehyde 3-phosphate. D-Fructose 6-phosphate + D-Glyceraldehyde 3-phosphate <=> D-Erythrose 4-phosphate + D-Xylulose 5-phosphate (R01067, EC 2.2.1.1). Catalysed by transketolase: TVAGG3_0049150, TVAGG3_0961100, TVAG_2v0049150, TVAG_2v0961100.
(9) D-Fructose 6-phosphate <=> alpha-D-Glucose 6-phosphate. alpha-D-Glucose 6-phosphate <=> D-Fructose 6-phosphate (R13199, EC 5.3.1.9). Catalysed by glucose-6-phosphate isomerase: TVAGG3_0282580 (4769242), TVAGG3_0939140 (4771558), TVAG_2v0282580, TVAG_2v0939140.
(10) alpha-D-Glucose 6-phosphate <=> beta-D-Glucose 6-phosphate (R02739, EC 5.3.1.9). Catalysed by glucose-6-phosphate isomerase: TVAGG3_0282580, TVAGG3_0939140, TVAG_2v0282580, TVAG_2v0939140.

## Reaction sequence 2 (genes listed for only part of it)
(1) CO2 + D-Ribulose 1,5-bisphosphate <=> 3-Phospho-D-glycerate. Reaction R00024. No gene is listed for this step.
(2) 3-Phospho-D-glycerate <=> 3-Phospho-D-glyceroyl phosphate. ATP + 3-Phospho-D-glycerate <=> ADP + 3-Phospho-D-glyceroyl phosphate (R01512, EC 2.7.2.3). Catalysed by phosphoglycerate kinase: TVAGG3_0481100 (4759482), TVAGG3_0013790 (5464286), TVAG_2v0013790, TVAG_2v0481100.
(3) 3-Phospho-D-glyceroyl phosphate <=> D-Glyceraldehyde 3-phosphate. Reaction R01061 or R01063. No gene is listed for this step.
(4) D-Glyceraldehyde 3-phosphate <=> Glycerone phosphate (R01015, EC 5.3.1.1). Catalysed by triosephosphate isomerase (TIM): TVAGG3_0815950 (4749642), TVAGG3_0803410 (4766009), TVAG_2v0803410, TVAG_2v0815950.
(5) D-Glyceraldehyde 3-phosphate + Glycerone phosphate <=> D-Fructose 1,6-bisphosphate. D-Fructose 1,6-bisphosphate <=> Glycerone phosphate + D-Glyceraldehyde 3-phosphate (R01068, EC 4.1.2.13). Catalysed by fructose-bisphosphate aldolase, class II: TVAGG3_0701210 (4744189), TVAGG3_0100860 (4751951), TVAGG3_0355660 (4755919), TVAGG3_0701530 (4757205), TVAGG3_0701420 (4757215), TVAGG3_0120590 (4761004), TVAGG3_0960830 (4772731), TVAG_2v0100860, TVAG_2v0120590, TVAG_2v0355660, TVAG_2v0701210, TVAG_2v0701420, TVAG_2v0701530, TVAG_2v0960830.
(6) D-Fructose 1,6-bisphosphate <=> D-Fructose 6-phosphate. Reaction R00762. No gene is listed for this step.
(7) D-Fructose 6-phosphate + D-Glyceraldehyde 3-phosphate <=> D-Erythrose 4-phosphate + D-Xylulose 5-phosphate. Reaction R01067 (TVAGG3_0049150, TVAGG3_0961100, TVAG_2v0049150, TVAG_2v0961100), as in step 8 of reaction sequence 1.
(8) D-Erythrose 4-phosphate + Glycerone phosphate <=> Sedoheptulose 1,7-bisphosphate. Sedoheptulose 1,7-bisphosphate <=> Glycerone phosphate + D-Erythrose 4-phosphate (R01829, EC 4.1.2.13). Catalysed by fructose-bisphosphate aldolase, class II: TVAGG3_0701210, TVAGG3_0100860, TVAGG3_0355660, TVAGG3_0701530, TVAGG3_0701420, TVAGG3_0120590, TVAGG3_0960830, TVAG_2v0100860, TVAG_2v0120590, TVAG_2v0355660, TVAG_2v0701210, TVAG_2v0701420, TVAG_2v0701530, TVAG_2v0960830.
(9) From the product of step 7: D-Erythrose 4-phosphate + D-Fructose 6-phosphate <=> Sedoheptulose 7-phosphate + D-Glyceraldehyde 3-phosphate. Reaction R08575. No gene is listed for this step.
(10) From the product of step 8: Sedoheptulose 1,7-bisphosphate <=> Sedoheptulose 7-phosphate. Reaction R01845. No gene is listed for this step.
(11) Sedoheptulose 7-phosphate + D-Glyceraldehyde 3-phosphate <=> D-Ribose 5-phosphate + D-Xylulose 5-phosphate. Reaction R01641 (TVAGG3_0049150, TVAGG3_0961100, TVAG_2v0049150, TVAG_2v0961100), as in step 6 of reaction sequence 1.
(12) D-Ribose 5-phosphate <=> D-Ribulose 5-phosphate. Reaction R01056 (TVAGG3_0042450, TVAG_2v0042450), as in step 5 of reaction sequence 1.
(13) From the product of step 11: D-Xylulose 5-phosphate <=> D-Ribulose 5-phosphate. Reaction R01529 (TVAGG3_0332100, TVAG_2v0332100), as in step 4 of reaction sequence 1.
(14) D-Ribulose 5-phosphate <=> D-Ribulose 1,5-bisphosphate. Reaction R01523. No gene is listed for this step.

## Further reactions
(S)-Methylmalonyl-CoA <=> (R)-Methylmalonyl-CoA. (R)-Methylmalonyl-CoA <=> (S)-Methylmalonyl-CoA (R02765, EC 5.1.99.1). Catalysed by methylmalonyl-CoA/ethylmalonyl-CoA epimerase: TVAGG3_0965190 (4771168), TVAGG3_0983900 (5463999), TVAG_2v0965190, TVAG_2v0983900.
Acetoacetyl-CoA <=> Acetyl-CoA. 2 Acetyl-CoA <=> CoA + Acetoacetyl-CoA (R00238, EC 2.3.1.9). Catalysed by acetyl-CoA C-acetyltransferase: TVAGG3_0542200 (4768763), TVAGG3_0983790 (5464008), TVAG_2v0542200, TVAG_2v0983790.
Oxaloacetate <=> (S)-Malate. (S)-Malate + NAD+ <=> Oxaloacetate + NADH + H+ (R00342, EC 1.1.1.37). Catalysed by malate dehydrogenase: TVAGG3_0432090 (4741963), TVAGG3_0643490 (4746079), TVAGG3_0923730 (4747130), TVAGG3_0477740 (4747749), TVAGG3_0776680 (4752367), TVAGG3_0879290 (4752838), TVAGG3_0654330 (4752964), TVAGG3_0654320 (4752965), TVAGG3_0212280 (4754667), TVAGG3_0516070 (4766334), TVAGG3_0089970 (4766543), TVAGG3_0276020 (4773572), TVAGG3_0663330 (4773881), TVAGG3_0341660 (5465861), TVAG_2v0089970, TVAG_2v0212280, TVAG_2v0276020, TVAG_2v0341660, TVAG_2v0432090, TVAG_2v0477740, TVAG_2v0516070, TVAG_2v0643490, TVAG_2v0654320, TVAG_2v0654330, TVAG_2v0663330, TVAG_2v0776680, TVAG_2v0879290, TVAG_2v0923730.
(2S)-Ethylmalonyl-CoA <=> (2R)-Ethylmalonyl-CoA (R09979, EC 5.1.99.1). Catalysed by methylmalonyl-CoA/ethylmalonyl-CoA epimerase: TVAGG3_0965190, TVAGG3_0983900, TVAG_2v0965190, TVAG_2v0983900.
2-Oxoglutarate <=> L-Glutamate. L-Glutamate + NADP+ + H2O <=> 2-Oxoglutarate + Ammonia + NADPH + H+ (R00248, EC 1.4.1.4). Catalysed by glutamate dehydrogenase (NADP+): TVAGG3_0202300 (4773183), TVAGG3_1047320 (5469111), TVAG_2v0202300, TVAG_2v1047320.
Glycine <=> L-Serine. 5,10-Methylenetetrahydrofolate + Glycine + H2O <=> Tetrahydrofolate + L-Serine (R00945, EC 2.1.2.1). Catalysed by glycine hydroxymethyltransferase: TVAGG3_0924270 (4768304), TVAG_2v0924270.
2-Phospho-D-glycerate <=> Phosphoenolpyruvate. 2-Phospho-D-glycerate <=> Phosphoenolpyruvate + H2O (R00658, EC 4.2.1.11). Catalysed by enolase 1/2/3: TVAGG3_0959570 (4750411), TVAGG3_0032570 (4761249), TVAGG3_0945490 (4763473), TVAGG3_0274300 (4764398), TVAGG3_0062180 (4766437), TVAGG3_0309560 (4767990), TVAGG3_0043450 (4768544), TVAGG3_1048680 (4771259), TVAG_2v0032570, TVAG_2v0043450, TVAG_2v0062180, TVAG_2v0274300, TVAG_2v0309560, TVAG_2v0945490, TVAG_2v0959570, TVAG_2v1048680.
(3S)-3-Hydroxyadipyl-CoA <=> 3-Oxoadipyl-CoA. (3S)-3-Hydroxyadipyl-CoA + NAD+ <=> 3-Oxoadipyl-CoA + NADH + H+ (R06941, EC 1.1.1.157). Catalysed by 3-hydroxybutyryl-CoA dehydrogenase: TVAGG3_0933880 (4765880), TVAG_2v0933880.
Oxaloacetate <=> L-Aspartate. L-Aspartate + 2-Oxoglutarate <=> Oxaloacetate + L-Glutamate (R00355, EC 2.6.1.1). Catalysed by aspartate aminotransferase, mitochondrial: TVAGG3_0671460 (4756771), TVAGG3_0013850 (5464283), TVAG_2v0013850, TVAG_2v0671460.
Pyruvate <=> L-Alanine. L-Alanine + 2-Oxoglutarate <=> Pyruvate + L-Glutamate (R00258, EC 2.6.1.2). Catalysed by alanine transaminase: TVAGG3_0446140 (4747806), TVAGG3_0100000 (4764035), TVAGG3_0339620 (4769326), TVAGG3_0147000 (4770599), TVAGG3_0543790 (5465018), TVAG_2v0100000, TVAG_2v0147000, TVAG_2v0339620, TVAG_2v0446140, TVAG_2v0543790, TVAG_2v0891010.
Acetate <=> Acetyl-CoA. ATP + Acetate + CoA <=> AMP + Diphosphate + Acetyl-CoA (R00235, EC 6.2.1.1). Catalysed by acetyl-CoA synthetase: TVAGG3_0561990 (5465244), TVAG_2v0561990, TVAG_2v0982450.
(2R)-3-Sulfolactate <=> 3-Sulfopyruvate. (2R)-3-Sulfolactate + NAD+ <=> 3-Sulfopyruvate + NADH + H+ (R07136, EC 1.1.1.37). Catalysed by malate dehydrogenase: TVAGG3_0432090, TVAGG3_0643490, TVAGG3_0923730, TVAGG3_0477740, TVAGG3_0776680, TVAGG3_0879290, TVAGG3_0654330, TVAGG3_0654320, TVAGG3_0212280, TVAGG3_0516070, TVAGG3_0089970, TVAGG3_0276020, TVAGG3_0663330, TVAGG3_0341660, TVAG_2v0089970, TVAG_2v0212280, TVAG_2v0276020, TVAG_2v0341660, TVAG_2v0432090, TVAG_2v0477740, TVAG_2v0516070, TVAG_2v0643490, TVAG_2v0654320, TVAG_2v0654330, TVAG_2v0663330, TVAG_2v0776680, TVAG_2v0879290, TVAG_2v0923730.
D-Fructose 6-phosphate <=> D-Fructose 1,6-bisphosphate. ATP + D-Fructose 6-phosphate <=> ADP + D-Fructose 1,6-bisphosphate (R00756, EC 2.7.1.11). Catalysed by ATP-dependent phosphofructokinase / diphosphate-dependent phosphofructokinase: TVAGG3_0713750 (4750641), TVAGG3_0945420 (4763464), TVAGG3_1029980 (4766573), TVAGG3_0001150 (4768672), TVAGG3_1017540 (4770885), TVAGG3_0896440 (4770979), TVAGG3_0696580 (4775003), TVAG_2v0001150, TVAG_2v0696580, TVAG_2v0713750, TVAG_2v0896440, TVAG_2v0945420, TVAG_2v1017540, TVAG_2v1029980.
(S)-Malate <=> Pyruvate + CO2. (S)-Malate + NADP+ <=> Pyruvate + CO2 + NADPH + H+ (R00216, EC 1.1.1.40). Catalysed by malate dehydrogenase (oxaloacetate-decarboxylating)(NADP+): TVAGG3_0499740 (4739213), TVAGG3_0761120 (4759018), TVAGG3_0966980 (5466054), TVAG_2v0499740, TVAG_2v0761120, TVAG_2v0966980.
Acetaldehyde <=> Acetate. Acetaldehyde + NAD+ + H2O <=> Acetate + NADH + H+ (R00710, EC 1.2.1.3). Catalysed by aldehyde dehydrogenase (NAD+): TVAGG3_0937960 (4755464), TVAG_2v0937960.
Succinate <=> Succinyl-CoA. ITP + Succinate + CoA <=> IDP + Orthophosphate + Succinyl-CoA (R00727, EC 6.2.1.4). Catalysed by succinyl-CoA synthetase alpha subunit: TVAGG3_0662310 (4745205), TVAGG3_0657380 (4759771), TVAGG3_0662920 (4773913), TVAG_2v0657380, TVAG_2v0662310, TVAG_2v0662920; succinyl-CoA synthetase beta subunit: TVAGG3_0745840 (4748743), TVAGG3_0652610 (4767769), TVAGG3_0771050 (5468673), TVAG_2v0652610, TVAG_2v0745840, TVAG_2v0771050.
Pyruvate <=> Acetyl-CoA. Pyruvate + CoA + NAD+ <=> Acetyl-CoA + CO2 + NADH + H+ (R00209, EC 1.2.1.104). Catalysed by dihydrolipoyl dehydrogenase: TVAGG3_0154220 (4759419), TVAGG3_0508700 (5467989), TVAG_2v0154220, TVAG_2v0508700.
(S)-3-Hydroxybutanoyl-CoA <=> Acetoacetyl-CoA. (S)-3-Hydroxybutanoyl-CoA + NADP+ <=> Acetoacetyl-CoA + NADPH + H+ (R01976, EC 1.1.1.157). Catalysed by 3-hydroxybutyryl-CoA dehydrogenase: TVAGG3_0933880, TVAG_2v0933880.
2-Oxoglutarate <=> Succinyl-CoA. 2-Oxoglutarate + CoA + NAD+ <=> Succinyl-CoA + CO2 + NADH + H+ (R08549, EC 1.2.1.105). Catalysed by dihydrolipoyl dehydrogenase: TVAGG3_0154220, TVAGG3_0508700, TVAG_2v0154220, TVAG_2v0508700.
3-Phospho-D-glycerate <=> 3-Phosphonooxypyruvate. 3-Phospho-D-glycerate + NAD+ <=> 3-Phosphonooxypyruvate + NADH + H+ (R01513, EC 1.1.1.95). Catalysed by D-3-phosphoglycerate dehydrogenase / 2-oxoglutarate reductase: TVAGG3_0163780 (4758829), TVAG_2v0163780.
D-Fructose 6-phosphate <=> D-Fructose 1,6-bisphosphate. Diphosphate + D-Fructose 6-phosphate <=> Orthophosphate + D-Fructose 1,6-bisphosphate (R00764, EC 2.7.1.90). Catalysed by ATP-dependent phosphofructokinase / diphosphate-dependent phosphofructokinase: TVAGG3_0713750, TVAGG3_0945420, TVAGG3_1029980, TVAGG3_0001150, TVAGG3_1017540, TVAGG3_0896440, TVAGG3_0696580, TVAG_2v0001150, TVAG_2v0696580, TVAG_2v0713750, TVAG_2v0896440, TVAG_2v0945420, TVAG_2v1017540, TVAG_2v1029980.
D-Ribose 5-phosphate <=> 5-Phospho-alpha-D-ribose 1-diphosphate. ATP + D-Ribose 5-phosphate <=> AMP + 5-Phospho-alpha-D-ribose 1-diphosphate (R01049, EC 2.7.6.1). Catalysed by ribose-phosphate pyrophosphokinase: TVAGG3_0668770 (4748484), TVAGG3_0148400 (4748852), TVAGG3_0554480 (4753306), TVAG_2v0148400, TVAG_2v0554480, TVAG_2v0668770.
L-Serine <=> 5,10-Methylenetetrahydromethanopterin. L-Serine + 5,6,7,8-Tetrahydromethanopterin <=> 5,10-Methylenetetrahydromethanopterin + Glycine + H2O (R09099, EC 2.1.2.1). Catalysed by glycine hydroxymethyltransferase: TVAGG3_0924270, TVAG_2v0924270.
2-Phospho-D-glycerate <=> 3-Phospho-D-glycerate (R01518, EC 5.4.2.11, 5.4.2.12). Catalysed by 2,3-bisphosphoglycerate-dependent phosphoglycerate mutase: TVAGG3_0166600 (4771065), TVAGG3_0608330 (5463531), TVAG_2v0166600, TVAG_2v0608330; 2,3-bisphosphoglycerate-independent phosphoglycerate mutase: TVAGG3_0472050 (4766680), TVAG_2v0472050.
alpha-D-Glucose 6-phosphate <=> beta-D-Fructose 6-phosphate (R02740, EC 5.3.1.9). Catalysed by glucose-6-phosphate isomerase: TVAGG3_0282580, TVAGG3_0939140, TVAG_2v0282580, TVAG_2v0939140.
D-Gluconic acid <=> 6-Phospho-D-gluconate. ATP + D-Gluconic acid <=> ADP + 6-Phospho-D-gluconate (R01737, EC 2.7.1.12). Catalysed by gluconokinase: TVAGG3_0802100 (4755256), TVAG_2v0802100.
Xanthine <=> Urate. Xanthine + NAD+ + H2O <=> Urate + NADH + H+ (R02103, EC 1.17.1.4). Catalysed by xanthine dehydrogenase/oxidase: TVAGG3_0748490 (4750683), TVAGG3_0106740 (4752681), TVAG_2v0106740, TVAG_2v0748490.
Ammonia <=> L-Glutamine. ATP + L-Glutamate + Ammonia <=> ADP + Orthophosphate + L-Glutamine (R00253, EC 6.3.1.2). Catalysed by glutamine synthetase: TVAGG3_0479970 (4755880), TVAG_2v0479970.
Sulfate <=> Adenylyl sulfate. ADP + Sulfate <=> Orthophosphate + Adenylyl sulfate (R00530, EC 2.7.7.5). Catalysed by sulfate adenylyltransferase (ADP) / ATP adenylyltransferase: TVAG_2v0045210, TVAG_2v0263880.
3'-Phosphoadenylyl sulfate <=> Adenylyl sulfate. 3'-Phosphoadenylyl sulfate + H2O <=> Adenylyl sulfate + Orthophosphate (R00508, EC 3.1.3.7). Catalysed by 3'(2'), 5'-bisphosphate nucleotidase: TVAGG3_0152020 (4746718), TVAG_2v0152020.
D-Glucose 1-phosphate <=> UDP-glucose. UTP + D-Glucose 1-phosphate <=> Diphosphate + UDP-glucose (R00289, EC 2.7.7.9). Catalysed by UTP--glucose-1-phosphate uridylyltransferase: TVAGG3_0563970 (4767410), TVAGG3_0321460 (4772486), TVAGG3_0560190 (5464588), TVAG_2v0321460, TVAG_2v0560190, TVAG_2v0563970.
UDP-glucose <=> UDP-glucuronate. UDP-glucose + H2O + 2 NAD+ <=> UDP-glucuronate + 2 NADH + 2 H+ (R00286, EC 1.1.1.22). Catalysed by UDPglucose 6-dehydrogenase: TVAGG3_0570830 (4755791), TVAG_2v0570830.
Ethanol <=> Acetaldehyde. Ethanol + NADP+ <=> Acetaldehyde + NADPH + H+ (R00746, EC 1.1.1.2). Catalysed by alcohol dehydrogenase (NADP+): TVAGG3_0995670 (4755613), TVAGG3_1055710 (4757619), TVAG_2v0995670, TVAG_2v1055710.
D-Fructose 1-phosphate <=> Glycerone phosphate. D-Fructose 1-phosphate <=> Glycerone phosphate + D-Glyceraldehyde (R02568, EC 4.1.2.13). Catalysed by fructose-bisphosphate aldolase, class II: TVAGG3_0701210, TVAGG3_0100860, TVAGG3_0355660, TVAGG3_0701530, TVAGG3_0701420, TVAGG3_0120590, TVAGG3_0960830, TVAG_2v0100860, TVAG_2v0120590, TVAG_2v0355660, TVAG_2v0701210, TVAG_2v0701420, TVAG_2v0701530, TVAG_2v0960830.
beta-D-Glucose <=> beta-D-Glucose 6-phosphate. ATP + beta-D-Glucose <=> ADP + beta-D-Glucose 6-phosphate (R01600, EC 2.7.1.2). Catalysed by glucokinase: TVAGG3_0769650 (4747139), TVAGG3_0060660 (4749390), TVAGG3_0879300 (4752839), TVAGG3_0359720 (4763168), TVAGG3_0471700 (4766707), TVAGG3_0550770 (4769028), TVAGG3_0672910 (4772993), TVAGG3_0028180 (5466665), TVAGG3_1046890 (5469078), TVAG_2v0028180, TVAG_2v0060660, TVAG_2v0359720, TVAG_2v0471700, TVAG_2v0550770, TVAG_2v0672910, TVAG_2v0769650, TVAG_2v0879300, TVAG_2v1046890.
alpha-D-Glucose <=> alpha-D-Glucose 6-phosphate. ATP + alpha-D-Glucose <=> ADP + alpha-D-Glucose 6-phosphate (R01786, EC 2.7.1.2). Catalysed by glucokinase: TVAGG3_0769650, TVAGG3_0060660, TVAGG3_0879300, TVAGG3_0359720, TVAGG3_0471700, TVAGG3_0550770, TVAGG3_0672910, TVAGG3_0028180, TVAGG3_1046890, TVAG_2v0028180, TVAG_2v0060660, TVAG_2v0359720, TVAG_2v0471700, TVAG_2v0550770, TVAG_2v0672910, TVAG_2v0769650, TVAG_2v0879300, TVAG_2v1046890.
D-Glucose 1-phosphate <=> alpha-D-Glucose 6-phosphate (R00959, EC 5.4.2.2). Catalysed by phosphoglucomutase: TVAGG3_0833850 (4753261), TVAGG3_0631110 (4773676), TVAG_2v0631110, TVAG_2v0833850; phosphoglucomutase / phosphopentomutase: TVAGG3_0159340 (4748563), TVAG_2v0159340.
Benzoyl phosphate <=> Benzoate. Benzoyl phosphate + H2O <=> Benzoate + Orthophosphate (R01421, EC 3.6.1.7). Catalysed by acylphosphatase: TVAGG3_0880020 (4748912), TVAGG3_0774040 (4760198), TVAG_2v0774040, TVAG_2v0880020.
L-Threonine <=> Glycine. L-Threonine <=> Glycine + Acetaldehyde (R00751, EC 4.1.2.48). Catalysed by threonine aldolase: TVAGG3_0514280 (4751072), TVAG_2v0514280.
6-Hydroxyhexanoic acid <=> Adipate semialdehyde. 6-Hydroxyhexanoic acid + NADP+ <=> Adipate semialdehyde + NADPH + H+ (R05231, EC 1.1.1.2). Catalysed by alcohol dehydrogenase (NADP+): TVAGG3_0995670, TVAGG3_1055710, TVAG_2v0995670, TVAG_2v1055710.
D-Allose 6-phosphate <=> D-Allulose 6-phosphate (R09030, EC 5.3.1.6). Catalysed by ribose 5-phosphate isomerase B: TVAGG3_0042450, TVAG_2v0042450.
O-Phospho-L-serine <=> 3-Phosphonooxypyruvate. O-Phospho-L-serine + 2-Oxoglutarate <=> 3-Phosphonooxypyruvate + L-Glutamate (R04173, EC 2.6.1.52). Catalysed by phosphoserine aminotransferase: TVAGG3_0849420 (4747949), TVAGG3_0805200 (4773334), TVAGG3_0771390 (5468653), TVAG_2v0771390, TVAG_2v0805200, TVAG_2v0849420.
Chloroacetaldehyde <=> Chloroacetic acid. Chloroacetaldehyde + NAD+ + H2O <=> Chloroacetic acid + NADH + H+ (R05286, EC 1.2.1.3). Catalysed by aldehyde dehydrogenase (NAD+): TVAGG3_0937960, TVAG_2v0937960.
trans-3-Chloroallyl aldehyde <=> trans-3-Chloroacrylic acid. trans-3-Chloroallyl aldehyde + H2O <=> trans-3-Chloroacrylic acid + 2 H+ (R05237, EC 1.2.1.3). Catalysed by aldehyde dehydrogenase (NAD+): TVAGG3_0937960, TVAG_2v0937960.
cis-3-Chloroallyl aldehyde <=> cis-3-Chloroacrylic acid. cis-3-Chloroallyl aldehyde + H2O <=> cis-3-Chloroacrylic acid + 2 H+ (R05238, EC 1.2.1.3). Catalysed by aldehyde dehydrogenase (NAD+): TVAGG3_0937960, TVAG_2v0937960.

Name of this pathway: Microbial metabolism in diverse environments - Trichomonas vaginalis
KEGG pathway tva01120
Class: Pathway map
